One subsystem of AGORA2 Klebsiella oxytoca 10 5248, a genome-scale metabolic model of Klebsiella oxytoca 10 5248, version 2.01: 25 reactions and 39 genes.
Reactions are grouped by the subsystem they have in other AGORA2 strains.

1. succinate dehyrdogenase, EC 1.3.99.1
   FADH2 + Ubiquinone-8 ⇌ FAD + Ubiquinol-8  (cytoplasm)
   Genes: ((HMPREF9692_RS15800 or HMPREF9692_RS22040) and (HMPREF9692_RS15805 or HMPREF9692_RS22035)) or HMPREF9692_RS15815 or HMPREF9692_RS15810

2. 3-Carboxy-1-hydroxypropyl-ThPP:lipoamide, EC 1.2.4.2
   3-Carboxy-1-hydroxypropyl-ThPP + lipoamide ⇌ S-Succinyldihydrolipoamide + Thiamine diphosphate  (cytoplasm)
   Genes: 883123.3.4819_12.peg or 883123.3.4820_11.peg

3. 2-oxoglutarate dehydrogenase, EC 1.2.4.2
   2-Oxoglutarate + H+ + Thiamine diphosphate → 3-Carboxy-1-hydroxypropyl-ThPP + CO2  (cytoplasm)
   Genes: 883123.3.4819_12.peg or 883123.3.4820_11.peg

4. aconitase (half-reaction A, Citrate hydro-lyase), EC 4.2.1.3
   Citrate ⇌ cis-Aconitate + H2O  (cytoplasm)
   Genes: HMPREF9692_RS19660 or (unknown gene and HMPREF9692_RS12515)

5. aconitase (half-reaction B, Isocitrate hydro-lyase), EC 4.2.1.3
   cis-Aconitate + H2O ⇌ Isocitrate  (cytoplasm)
   Genes: HMPREF9692_RS19660 or (unknown gene and HMPREF9692_RS12515)

6. Isocitrate Dehydrogenase (NADP), EC 1.1.1.42
   Isocitrate + NADP+ → 2-Oxoglutarate + CO2 + NADPH  (cytoplasm)
   Genes: 883123.3.4282_7.peg

7. Isocitrate lyase, EC 4.1.3.1
   Isocitrate → glyoxylate + Succinate  (cytoplasm)
   Genes: 883123.3.819_41.peg

8. succinate dehydrogenase
   FAD + Succinate → FADH2 + Fumarate  (cytoplasm)

9. fumarate reductase, EC 1.3.99.1
   Fumarate + Menaquinol 8 → Menaquinone 8 + Succinate  (cytoplasm)
   Genes: 883123.3.4821_23.peg or 883123.3.576_22.peg or 883123.3.578_24.peg or 883123.3.579_26.peg

10. Malate dehydrogenase (menaquinone 8 as acceptor), EC 1.1.5.4
   L-malate + Menaquinone 8 → Menaquinol 8 + Oxaloacetate  (cytoplasm)
   Genes: 883123.3.2781_40.peg or 883123.3.3544_40.peg

11. citrate synthase, EC 2.3.3.1, 2.3.3.16, 2.3.3.3
   Acetyl-CoA + H2O + Oxaloacetate → Citrate + CoA + H+  (cytoplasm)

12. Citrate Lyase, EC 4.1.3.6
   Citrate → Acetate + Oxaloacetate  (cytoplasm)
   Genes: HMPREF9692_RS20195 or HMPREF9692_RS20190 or HMPREF9692_RS20200

13. Malate Dehydrogenase, EC 1.1.1.299, 1.1.1.37
   L-malate + NAD+ ⇌ H+ + NADH + Oxaloacetate  (cytoplasm)
   Genes: 883123.3.1614_38.peg or 883123.3.3383_38.peg

14. Oxaloacetate synthase, reversible, EC 2.3.3.1, 2.3.3.3, 4.1.3.7
   Citrate + CoA + H+ ⇌ Acetyl-CoA + H2O + Oxaloacetate  (cytoplasm)
   Genes: 883123.3.2931.peg or 883123.3.4825.peg

15. phosphoenolpyruvate carboxykinase, EC 4.1.1.49
   ATP + Oxaloacetate → ADP + CO2 + Phosphoenolpyruvate  (cytoplasm)
   Genes: HMPREF9692_RS08040 or HMPREF9692_RS26485

16. succinate dehydrogenase (irreversible) (menaquinone8)
   Menaquinone 8 + Succinate → Fumarate + Menaquinol 8  (cytoplasm)
   Genes: 883123.3.4822_27.peg or 883123.3.4823_33.peg or 883123.3.4824_29.peg

17. fumarate reductase, EC 1.3.99.1
   2-Demethylmenaquinol 8 + Fumarate → 2-Demethylmenaquinone 8 + Succinate  (cytoplasm)
   Genes: 883123.3.4821_23.peg or 883123.3.576_22.peg or 883123.3.578_24.peg or 883123.3.579_26.peg

18. succinate dehydrogenase (irreversible), EC 1.3.5.2
   Ubiquinone-8 + Succinate → Fumarate + Ubiquinol-8  (cytoplasm)
   Genes: 883123.3.4822_27.peg or 883123.3.4823_33.peg or 883123.3.4824_29.peg

19. fumarate reductase, EC 1.3.99.1
   Fumarate + Ubiquinol-8 → Ubiquinone-8 + Succinate  (cytoplasm)

20. succinyl-CoA synthetase (ADP-forming), EC 6.2.1.5
   ATP + CoA + Succinate ⇌ ADP + phosphate + Succinyl-CoA  (cytoplasm)
   Genes: 883123.3.4817_20.peg or 883123.3.4818_21.peg

21. succinyl-CoA:enzyme N6-(dihydrolipoyl)lysine S-succinyltransferase, irreversible
   dihydrolipoamide + Succinyl-CoA → S-Succinyldihydrolipoamide + CoA  (cytoplasm)
   Genes: 883123.3.4819_12.peg or 883123.3.4820_11.peg

22. Fumarase, EC 4.2.1.2
   Fumarate + H2O ⇌ L-malate  (cytoplasm)
   Genes: 883123.3.3506_34.peg or 883123.3.3507_36.peg or 883123.3.3537_34.peg or 883123.3.4805_37.peg

23. (S)-Malate:FAD oxidoreductase, irreversible
   FAD + L-malate → FADH2 + Oxaloacetate  (cytoplasm)
   Genes: HMPREF9692_RS05925 or HMPREF9692_RS09585

24. Malate dehydrogenase (ubiquinone 8 as acceptor), EC 1.1.5.4
   L-malate + Ubiquinone-8 → Oxaloacetate + Ubiquinol-8  (cytoplasm)
   Genes: 883123.3.2781_40.peg or 883123.3.3544_40.peg

25. malic enzyme (NAD), EC 1.1.1.38
   L-malate + NAD+ → CO2 + NADH + Pyruvate  (cytoplasm)
   Genes: HMPREF9692_RS11115

Genes: 883123.3.4819_12.peg, 883123.3.4820_11.peg, HMPREF9692_RS19660, HMPREF9692_RS12515, HMPREF9692_RS20195, HMPREF9692_RS20190, HMPREF9692_RS20200, 883123.3.4821_23.peg, 883123.3.576_22.peg, 883123.3.578_24.peg, 883123.3.579_26.peg, 883123.3.3506_34.peg, 883123.3.3507_36.peg, 883123.3.3537_34.peg, 883123.3.4805_37.peg, 883123.3.4282_7.peg, 883123.3.819_41.peg, HMPREF9692_RS05925, HMPREF9692_RS09585, 883123.3.1614_38.peg, 883123.3.3383_38.peg, 883123.3.2781_40.peg, 883123.3.3544_40.peg, HMPREF9692_RS11115, 883123.3.2931.peg, 883123.3.4825.peg, HMPREF9692_RS08040, HMPREF9692_RS26485, HMPREF9692_RS15800, HMPREF9692_RS22040, HMPREF9692_RS15805, HMPREF9692_RS22035, HMPREF9692_RS15815, HMPREF9692_RS15810, 883123.3.4822_27.peg, 883123.3.4823_33.peg, 883123.3.4824_29.peg, 883123.3.4817_20.peg, 883123.3.4818_21.peg

Subsystem: Citric acid cycle